# Teichoic acid biosynthesis - Pseudomonas alvandae B21-020
KEGG pathway pcas00552
Organism: Pseudomonas alvandae B21-020 (Prokaryotes > Bacteria > other Gammaproteobacteria > Pseudomonas)
The steps and any description are KEGG's general ones. This genome's genes are matched to them by orthology.
Class: Metabolism > Glycan biosynthesis and metabolism

Reactions:
  di-trans,poly-cis-Undecaprenyl diphosphate => di-trans,poly-cis-Undecaprenyl phosphate. di-trans,poly-cis-Undecaprenyl diphosphate + H2O <=> di-trans,poly-cis-Undecaprenyl phosphate + Orthophosphate (R05627, EC 3.6.1.27). Catalysed by undecaprenyl-diphosphatase: LOY40_12915.
  UDP-N-acetyl-alpha-D-glucosamine => UDP-2-acetamido-4-dehydro-2,6-dideoxyglucose. UDP-N-acetyl-alpha-D-glucosamine <=> UDP-2-acetamido-4-dehydro-2,6-dideoxyglucose + H2O (R10266, EC 4.2.1.135). Catalysed by UDP-N-acetylglucosamine 4,6-dehydratase: LOY40_20395.
